AGORA2 Streptococcus mutans TCI 400: Cell wall biosynthesis
Organism: Streptococcus mutans TCI 400
60 reactions and 34 genes.

- CMP + 2 H+ + Plasmenylethanolamine <-> 1-Alkenyl-2-acylglycerol + CDP-ethanolamine(1-) in the cytosol. R07384, encoded by WP_002267020.1 or K3Y_RS0101970.
- N-Acetyl-beta-D-mannosaminyl-1,4-N-acetyl-D- glucosaminyldiphosphoundecaprenol + 45 CDPglycerol <-> 45 CMP + 45 H+ + Prenol-45n teichoic acid in the cytosol. CDP-glycerol polyglycerophosphate glycerophosphotransferase, no gene assigned.
- 45 D-alanine + 45 ATP + Prenol-45n teichoic acid -> 45 AMP + 45 H2O + 45 Diphosphate + Prenol-45n teichoic acid-alanine substituted in the cytosol. D-alanine-polyphosphoribitol ligase, encoded by K3Y_RS0107470 and (dltC [WP_002262584.1] or K3Y_RS0107465) and K3Y_RS0107475 and K3Y_RS0107460.
- Peptidoglycan polymer (n-1 subunits) + Prenol-45n teichoic acid-alanine substituted <-> glycerol teichoic acid (n=45), linked, D-ala substituted + Undecaprenyl phosphate in the cytosol. Teichoic acid D-alanine substituted export, no gene assigned.
- UDP-N-acetyl-alpha-D-glucosamine(2-) + Undecaprenyl phosphate -> UMP + Undecaprenyl diphospho N-acetyl-glucosamine in the cytosol. UDP-N-acetylglucosamine:undecaprenylphosphate N-acetylglucosamine -1-phosphate transferase (EC 2.7.8.33), encoded by K3Y_RS0101000.
- H2O + 30 UDP-N-acetyl-D-galactosamine(2-) + 30 UDPglucose <-> minor teichoic acid (acetylgalactosamine glucose phosphate, n=30) + 30 UDP + 30 UMP in the cytosol. Minor teichoic acid synthesis (n=30), no gene assigned.
- UDP-N-acetylmuramoyl-L-alanyl-gamma-D-glutamyl-L-lysyl-D-alanyl-D-alanine + Undecaprenyl phosphate -> Undecaprenyl-diphospho-N-acetylmuramoyl-L-alanyl-gamma-D-glutamyl-L-lysyl-D-alanyl-D-alanine + UMP in the cytosol. phospho-N-acetylmuramoyl-pentapeptide-transferase (gamma-glutamate) (EC 2.7.8.13), encoded by K3Y_RS0101970 or WP_002267020.1.
- Undecaprenyl-diphospho-N-acetylmuramoyl-L-alanyl-gamma-D-glutamyl-L-lysyl-D-alanyl-D-alanine + UDP-N-acetyl-alpha-D-glucosamine(2-) -> H+ + Undecaprenyl-diphospho-N-acetylmuramoyl-(N-acetylglucosamine)-L-alanyl-gamma-D-glutamyl-L-lysyl-D-alanyl-D-alanine + UDP in the cytosol. UDP-N-acetylglucosamine-N-acetylmuramyl-(pentapeptide)pyrophosphoryl-undecaprenol N-acetylglucosamine transferase (EC 2.4.1.227), encoded by K3Y_RS0102410 or WP_002266313.1.
- ATP + Ammonium + Undecaprenyl-diphospho-N-acetylmuramoyl-(N-acetylglucosamine)-L-alanyl-gamma-D-glutamyl-L-lysyl-D-alanyl-D-alanine -> ADP + H+ + phosphate + Undecaprenyl-diphospho-N-acetylmuramoyl-(N-acetylglucosamine)-L-alanyl-D-isoglutaminyl-L-lysyl-D-alanyl-D-alanine in the cytosol. glutamine synthetase (uaaGgla) (EC 6.3.1.2), encoded by K3Y_RS0101555.
- Undecaprenyl phosphate + UDP-N-acetylmuramoyl-L-alanyl-D-glutamyl-meso-2,6-diaminopimeloyl-D-alanyl-D-alanine -> Undecaprenyl-diphospho-N-acetylmuramoyl-L-alanyl-D-glutamyl-meso-2,6-diaminopimeloyl-D-alanyl-D-alanine + UMP in the cytosol. phospho-N-acetylmuramoyl-pentapeptide-transferase (meso-2,6-diaminopimelate) (EC 2.7.8.13), encoded by K3Y_RS0101970 or WP_002267020.1.
- UDP-N-acetyl-alpha-D-glucosamine(2-) + Undecaprenyl-diphospho-N-acetylmuramoyl-L-alanyl-D-glutamyl-meso-2,6-diaminopimeloyl-D-alanyl-D-alanine -> H+ + Undecaprenyl-diphospho-N-acetylmuramoyl-(N-acetylglucosamine)-L-ala-D-glu-meso-2,6-diaminopimeloyl-D-ala-D-ala + UDP in the cytosol. UDP-N-acetylglucosamine-N-acetylmuramyl-(pentapeptide)pyrophosphoryl-undecaprenol N-acetylglucosamine transferase (EC 2.4.1.227), encoded by K3Y_RS0102410 or WP_002266313.1.
- ATP + Ammonium + Undecaprenyl-diphospho-N-acetylmuramoyl-(N-acetylglucosamine)-L-ala-D-glu-meso-2,6-diaminopimeloyl-D-ala-D-ala -> ADP + H+ + phosphate + Undecaprenyl-diphospho-N-acetylmuramoyl-(N-acetylglucosamine)-L-alanyl-D-glutaminyl-meso-2,6-diaminopimeloyl-D-alanyl-D-alanine in the cytosol. glutamine synthetase (uaagmda) (EC 6.3.1.2), encoded by K3Y_RS0101555.
- Peptidoglycan polymer (n-1 subunits) + H+ + Undecaprenyl-diphospho-N-acetylmuramoyl-(N-acetylglucosamine)-L-ala-D-glu-meso-2,6-diaminopimeloyl-D-ala-D-ala -> Peptidoglycan polymer (n subunits) + CO2 + Undecaprenyl diphosphate in the cytosol. Peptidoglycan subunit synthesis, encoded by K3Y_RS0102025 or K3Y_RS0108460 or K3Y_RS0108645.
- H2O + Undecaprenyl diphosphate -> H+ + phosphate + Undecaprenyl phosphate in the cytosol. undecaprenyl-diphosphatase (EC 3.6.1.27), encoded by K3Y_RS0100990 or WP_002271230.1.
- Peptidoglycan polymer (n-1 subunits) + Prenol-45n teichoic acid-glucose substituted <-> glycerol teichoic acid (n=45), linked, glucose substituted + Undecaprenyl phosphate in the cytosol. Teichoic acid glucose substituted export, no gene assigned.
- Peptidoglycan polymer (n-1 subunits) + Prenol-45n teichoic acid <-> glycerol teichoic acid (n=45), linked, unsubstituted + Undecaprenyl phosphate in the cytosol. Teichoic acid unsubstituted export, no gene assigned.
- Prenol-45n teichoic acid + 45 UDPglucose <-> 45 H+ + Prenol-45n teichoic acid-glucose substituted + 45 UDP in the cytosol. Polyglycerol-phosphate alpha-glucosyltransferase, no gene assigned.
- Ethanolamine -> Acetaldehyde + Ammonium in the cytosol. Ethanolamine ammonia-lyase (EC 4.3.1.7), encoded by K3Y_RS0100260 or WP_002269365.1.
- Acetyl-CoA + D-Glucosamine 1-phosphate -> N-Acetyl-D-glucosamine 1-phosphate + CoA + H+ in the cytosol. glucosamine-1-phosphate N-acetyltransferase (EC 2.3.1.157), encoded by K3Y_RS0107210 and K3Y_RS0107210.
- ATP + Ammonium + Undecaprenyl-diphospho-N-acetylmuramoyl-(N-acetylglucosamine)-L-alanyl-D-glutamyl-L-lysyl-D-alanyl-D-alanine -> ADP + H+ + phosphate + Undecaprenyl-diphospho-N-acetylmuramoyl-(N-acetylglucosamine)-L-alanyl-D-glutaminyl-L-lysyl-D-alanyl-D-alanine in the cytosol. glutamine synthetase (uaaAgld) (EC 6.3.1.2), encoded by K3Y_RS0101555.
- Glycerol 3-phosphate + fa6coa,Iso-C16:0 CoA Isohexadecanoyl-CoA <-> 1-hexadecanoyl-sn-glycerol 3-phosphate + CoA in the cytosol. Hexadecanoyl(palmitoyl)-glycerol-3-phosphate O-acyltransferase, encoded by WP_002268210.1 or (K3Y_RS0100150 and K3Y_RS0105355).
- 1,2-Diisoheptadecanoyl-sn-glycerol + UDPglucose <-> H+ + Monoglucosyl-1,2 diisoheptadecanoylglycerol + UDP in the cytosol. isoheptadecanoyl-UDP-glucosyltransferase (monoglucosyl), no gene assigned.
- Monoglucosyl-1,2 diisoheptadecanoylglycerol + UDPglucose <-> Diglucosyl-1,2 diisoheptadecanoylglycerol + H+ + UDP in the cytosol. isoheptadecanoyl-UDP-glucosyltransferase (diglucosyl), no gene assigned.
- 24 CDPglycerol + Diglucosyl-1,2 diisoheptadecanoylglycerol <-> 24 CMP + 24 H+ + Isoheptadecanoyllipoteichoic acid (n=24), linked, unsubstituted in the cytosol. isoheptadecanoyl-lipoteichoic acid synthesis (n=24), linked, unsubstituted (EC 2.7.8.12), no gene assigned.
- Isoheptadecanoyllipoteichoic acid (n=24), linked, unsubstituted + 24 UDPglucose <-> 24 H+ + Isoheptadecanoyllipoteichoic acid (n=24), linked, glucose substituted + 24 UDP in the cytosol. Isoheptadecanoyl-lipoteichoic acid synthesis n=24 linked glucose substituted, no gene assigned.
- 24 D-alanine + 24 ATP + Isoheptadecanoyllipoteichoic acid (n=24), linked, unsubstituted -> 24 AMP + 24 H2O + Isoheptadecanoyllipoteichoic acid (n=24), linked, D-alanine substituted + 24 Diphosphate in the cytosol. Isoheptadecanoyl-lipoteichoic acid synthesis n=24 unlinked D-alanine substituted, encoded by K3Y_RS0107460.
- Isoheptadecanoyllipoteichoic acid (n=24), linked, unsubstituted + 24 UDP-N-acetyl-alpha-D-glucosamine(2-) <-> 24 H+ + Isoheptadecanoyllipoteichoic acid (n=24), linked, N-acetyl-D-glucosamine + 24 UDP in the cytosol. isoheptadecanoyl-lipoteichoic acid synthesis (n=24), linked, N-acetylglucosamine substituted (EC 2.7.8.-), encoded by K3Y_RS0101000.
- D-Glucosamine 1-phosphate <-> D-Glucosamine 6-phosphate in the cytosol. phosphoglucosamine mutase (EC 5.4.2.10), encoded by K3Y_RS0106265 or glmM [WP_002267731.1].
- Glycerol 3-phosphate + Stearoyl-CoA (n-C18:0CoA) -> 1-octadecanoyl-sn-glycerol 3-phosphate + CoA in the cytosol. Stearoyl-glycerol-3-phosphate O-acyltransferase, encoded by WP_002268210.1 or (K3Y_RS0105355 and K3Y_RS0100150).
- 1,2-Diacyl-sn-glycerol (dioctadecanoyl, n-C18:0) + UDPglucose -> H+ + Monoglucosyl-1,2 distearoylglycerol + UDP in the cytosol. Stearoyl-UDP-glucosyltransferase monoglucosyl, no gene assigned.
- Monoglucosyl-1,2 distearoylglycerol + UDPglucose -> Diglucosyl-1,2 distearoylglycerol + H+ + UDP in the cytosol. Stearoyl-UDP-glucosyltransferase diglucosyl, no gene assigned.
- 24 CDPglycerol + Diglucosyl-1,2 distearoylglycerol <-> 24 CMP + 24 H+ + Stearoyllipoteichoic acid (n=24), linked, unsubstituted in the cytosol. stearoyl-lipoteichoic acid synthesis (n=24), linked, unsubstituted (EC 2.7.8.12), no gene assigned.
- Stearoyllipoteichoic acid (n=24), linked, unsubstituted + 24 UDPglucose <-> 24 H+ + Stearoyllipoteichoic acid (n=24), linked, glucose substituted + 24 UDP in the cytosol. Stearoyl-lipoteichoic acsd synthesis n=24 linked glucose substituted, no gene assigned.
- 24 D-alanine + 24 ATP + Stearoyllipoteichoic acid (n=24), linked, unsubstituted -> 24 AMP + 24 H2O + 24 Diphosphate + Stearoyllipoteichoic acid (n=24), linked, D-alanine substituted in the cytosol. Stearoyl-lipoteichoic acid synthesis n=24 unlinked D-alanine substituted, encoded by K3Y_RS0107460.
- Stearoyllipoteichoic acid (n=24), linked, unsubstituted + 24 UDP-N-acetyl-alpha-D-glucosamine(2-) <-> 24 H+ + Stearoyllipoteichoic acid (n=24), linked, N-acetyl-D-glucosamine + 24 UDP in the cytosol. stearoyl-lipoteichoic acid synthesis (n=24), linked, N-acetylglucosamine substituted (EC 2.7.8.-), encoded by K3Y_RS0101000.
- Glycerol 3-phosphate + Tetradecanoyl-CoA (n-C14:0CoA) <-> 1-tetradecanoyl-sn-glycerol 3-phosphate + CoA in the cytosol. Tetradecanoyl-CoA(myristoyl)-glycerol-3-phosphate O-acyltransferase, encoded by WP_002268210.1 or (K3Y_RS0105355 and K3Y_RS0100150).
- dTDP-4-dehydro-6-deoxy-alpha-D-glucose(2-) -> dTDP-4-dehydro-6-deoxy-L-mannose(2-) in the cytosol. DTDP-4-Dehydrorhamnose 3, 5-Epimerase (EC 5.1.3.13), encoded by WP_002267185.1 or K3Y_RS0106410.
- 24 CDPglycerol + Diglucosyl-1,2 dianteisoheptadecanoylglycerol <-> Anteisoheptadecanoyllipoteichoic acid (n=24), linked, unsubstituted + 24 CMP + 24 H+ in the cytosol. anteisoheptadecanoyl-lipoteichoic acid synthesis (n=24), linked, unsubstituted (EC 2.7.8.12), no gene assigned.
- Anteisoheptadecanoyllipoteichoic acid (n=24), linked, unsubstituted + 24 UDPglucose <-> Anteisoheptadecanoyllipoteichoic acid (n=24), linked, glucose substituted + 24 H+ + 24 UDP in the cytosol. Anteisoheptadecanoyl-lipoteichoic acid synthesis n=24 linked glucose substituted, no gene assigned.
- Anteisoheptadecanoyllipoteichoic acid (n=24), linked, unsubstituted + 24 D-alanine + 24 ATP -> Anteisoheptadecanoyllipoteichoic acid (n=24), linked, D-alanine substituted + 24 AMP + 24 H2O + 24 Diphosphate in the cytosol. Anteisoheptadecanoyl-lipoteichoic acid synthesis n=24 unlinked D-alanine substituted, encoded by K3Y_RS0107460.
- Anteisoheptadecanoyllipoteichoic acid (n=24), linked, unsubstituted + 24 UDP-N-acetyl-alpha-D-glucosamine(2-) <-> Anteisoheptadecanoyllipoteichoic acid (n=24), linked, N-acetyl-D-glucosamine + 24 H+ + 24 UDP in the cytosol. anteisoheptadecanoyl-lipoteichoic acid synthesis (n=24), linked, N-acetylglucosamine substituted (EC 2.7.8.-), encoded by K3Y_RS0101000.
- 24 D-alanine + 24 ATP + Myristoyllipoteichoic acid (n=24), linked, unsubstituted -> 24 AMP + 24 H2O + Myristoyllipoteichoic acid (n=24), linked, D-alanine substituted + 24 Diphosphate in the cytosol. Myristoyl-lipoteichoic acid synthesis n=24 unlinked D-alanine substituted, encoded by K3Y_RS0107460.
- 24 D-alanine + 24 ATP + Palmitoyllipoteichoic acid (n=24), linked, unsubstituted -> 24 AMP + 24 H2O + Palmitoyllipoteichoic acid (n=24), linked, D-alanine substituted + 24 Diphosphate in the cytosol. Palmitoyl-lipoteichoic acid synthesis n=24 unlinked D-alanine substituted, encoded by K3Y_RS0107460.
- Anteisopentadecanoyllipoteichoic acid (n=24), linked, unsubstituted + 24 D-alanine + 24 ATP -> Anteisopentadecanoyllipoteichoic acid (n=24), linked, D-alanine substituted + 24 AMP + 24 H2O + 24 Diphosphate in the cytosol. Anteisopentadecanoyl-lipoteichoic acid synthesis n=24 unlinked D-alanine substituted, encoded by K3Y_RS0107460.
- 24 D-alanine + 24 ATP + Isotetradecanoyllipoteichoic acid (n=24), linked, unsubstituted -> 24 AMP + 24 H2O + Isotetradecanoyllipoteichoic acid (n=24), linked, D-alanine substituted + 24 Diphosphate in the cytosol. Isotetradecanoyl-lipoteichoic acid synthesis n=24 unlinked D-alanine substituted, encoded by K3Y_RS0107460.
- 24 D-alanine + 24 ATP + Isopentadecanoyllipoteichoic acid (n=24), linked, unsubstituted -> 24 AMP + 24 H2O + Isopentadecanoyllipoteichoic acid (n=24), linked, D-alanine substituted + 24 Diphosphate in the cytosol. Isopentadecanoyl-lipoteichoic acid synthesis n=24 unlinked D-alanine substituted, encoded by K3Y_RS0107460.
- 24 D-alanine + 24 ATP + Isohexadecanoyllipoteichoic acid (n=24), linked, unsubstituted -> 24 AMP + 24 H2O + Isohexadecanoyllipoteichoic acid (n=24), linked, D-alanine substituted + 24 Diphosphate in the cytosol. Isohexadecanoyl-lipoteichoic acid synthesis n=24 unlinked D-alanine substituted, encoded by K3Y_RS0107460.
- Myristoyllipoteichoic acid (n=24), linked, unsubstituted + 24 UDP-N-acetyl-alpha-D-glucosamine(2-) <-> 24 H+ + Myristoyllipoteichoic acid (n=24), linked, N-acetyl-D-glucosamine + 24 UDP in the cytosol. myristoyl-lipoteichoic acid synthesis (n=24), linked, N-acetylglucosamine substituted (EC 2.7.8.-), encoded by K3Y_RS0101000.
- Palmitoyllipoteichoic acid (n=24), linked, unsubstituted + 24 UDP-N-acetyl-alpha-D-glucosamine(2-) <-> 24 H+ + Palmitoyllipoteichoic acid (n=24), linked, N-acetyl-D-glucosamine + 24 UDP in the cytosol. palmitoyl-lipoteichoic acid synthesis (n=24), linked, N-acetylglucosamine substituted (EC 2.7.8.-), encoded by K3Y_RS0101000.
- Anteisopentadecanoyllipoteichoic acid (n=24), linked, unsubstituted + 24 UDP-N-acetyl-alpha-D-glucosamine(2-) <-> Anteisopentadecanoyllipoteichoic acid (n=24), linked, N-acetyl-D-glucosamine + 24 H+ + 24 UDP in the cytosol. anteisopentadecanoyl-lipoteichoic acid synthesis (n=24), linked, N-acetylglucosamine substituted (EC 2.7.8.-), encoded by K3Y_RS0101000.
- Isotetradecanoyllipoteichoic acid (n=24), linked, unsubstituted + 24 UDP-N-acetyl-alpha-D-glucosamine(2-) <-> 24 H+ + Isotetradecanoyllipoteichoic acid (n=24), linked, N-acetyl-D-glucosamine + 24 UDP in the cytosol. isotetradecanoyl-lipoteichoic acid synthesis (n=24), linked, N-acetylglucosamine substituted (EC 2.7.8.-), encoded by K3Y_RS0101000.
- Isopentadecanoyllipoteichoic acid (n=24), linked, unsubstituted + 24 UDP-N-acetyl-alpha-D-glucosamine(2-) <-> 24 H+ + Isopentadecanoyllipoteichoic acid (n=24), linked, N-acetyl-D-glucosamine + 24 UDP in the cytosol. isopentadecanoyl-lipoteichoic acid synthesis (n=24), linked, N-acetylglucosamine substituted (EC 2.7.8.-), encoded by K3Y_RS0101000.
- Isohexadecanoyllipoteichoic acid (n=24), linked, unsubstituted + 24 UDP-N-acetyl-alpha-D-glucosamine(2-) <-> 24 H+ + Isohexadecanoyllipoteichoic acid (n=24), linked, N-acetyl-D-glucosamine + 24 UDP in the cytosol. isohexadecanoyl-lipoteichoic acid synthesis (n=24), linked, N-acetylglucosamine substituted (EC 2.7.8.-), encoded by K3Y_RS0101000.
- H+ + NADPH + UDP-N-acetyl-3-O-(1-carboxyvinyl)-D-glucosamine -> NADP+ + UDP-N-acetylmuramate in the cytosol. UDP-N-acetylenolpyruvoylglucosamine reductase (EC 1.1.1.158), encoded by murB [WP_002262836.1] or K3Y_RS0104260.
- L-alanine + ATP + UDP-N-acetylmuramate -> ADP + H+ + phosphate + UDP-N-acetylmuramoyl-L-alanine in the cytosol. UDP-N-acetylmuramoyl-L-alanine synthetase (EC 6.3.2.8), encoded by K3Y_RS0107655.
- ATP + D-Glutamate + UDP-N-acetylmuramoyl-L-alanine -> ADP + H+ + phosphate + UDP-N-acetylmuramoyl-L-alanyl-D-glutamate in the cytosol. UDP-N-acetylmuramoyl-L-alanyl-D-glutamate synthetase (EC 6.3.2.9), encoded by WP_002267350.1 or K3Y_RS0102405.
- ATP + L-lysine + UDP-N-acetylmuramoyl-L-alanyl-D-glutamate <-> ADP + H+ + phosphate + UDP-N-acetylmuramoyl-L-alanyl-alpha-D-glutamyl-L-lysine in the cytosol. UDP-N-acetylmuramoyl-L-alanyl-D-glutamate:L-lysine ligase, encoded by WP_002268013.1 or K3Y_RS0101330.
- meso-2,6-Diaminoheptanedioate + ATP + UDP-N-acetylmuramoyl-L-alanyl-D-glutamate -> ADP + H+ + phosphate + UDP-N-acetylmuramoyl-L-alanyl-D-gamma-glutamyl-meso-2,6-diaminopimelate in the cytosol. UDP-N-acetylmuramoyl-L-alanyl-D-glutamyl-meso-2,6-diaminopimelate synthetase (EC 6.3.2.13), no gene assigned.
- D-Alanyl-D-alanine + ATP + UDP-N-acetylmuramoyl-L-alanyl-D-gamma-glutamyl-meso-2,6-diaminopimelate -> ADP + H+ + phosphate + UDP-N-acetylmuramoyl-L-alanyl-D-glutamyl-meso-2,6-diaminopimeloyl-D-alanyl-D-alanine in the cytosol. UDP-N-acetylmuramoyl-L-alanyl-D-glutamyl-meso-2,6-diaminopimeloyl-D-alanyl-D-alanine synthetase (EC 6.3.2.15), no gene assigned.
- Farnesyl diphosphate + 8 Isopentenyl diphosphate -> 8 Diphosphate + Undecaprenyl diphosphate in the cytosol. Undecaprenyl diphosphate synthase (EC 2.5.1.31), encoded by K3Y_RS0107835.

Genes: K3Y_RS0101000, K3Y_RS0107470, dltC, K3Y_RS0107465, K3Y_RS0107475, K3Y_RS0107460, WP_002268013.1, K3Y_RS0101330, WP_002267020.1, K3Y_RS0101970, K3Y_RS0100260, WP_002269365.1, K3Y_RS0107210, K3Y_RS0101555, WP_002268210.1, K3Y_RS0100150, K3Y_RS0105355, K3Y_RS0102025, K3Y_RS0108460, K3Y_RS0108645, K3Y_RS0106265, glmM, WP_002267185.1, K3Y_RS0106410, K3Y_RS0102410, WP_002266313.1, WP_002267350.1, K3Y_RS0102405, K3Y_RS0107655, murB, K3Y_RS0104260, K3Y_RS0100990, WP_002271230.1, K3Y_RS0107835